One subsystem of L_lactis_310 (DriesClose/Validation-PaRMMoSaHN), a genome-scale metabolic model of an organism or community that the file does not name: 3 reactions and 2 genes.

reaction | equation | compartment | EC | gene rule | PMID
ATP:nicotinamide-nucleotide adenylyltransferase | ATP + Nicotinamide ribonucleotide <=> PPi + NAD | cytosol | 2.7.7.18 | MAHDIM_06300 | -
ATP:nicotinamide-nucleotide adenylyltransferase | ATP + Nicotinate ribonucleotide <=> PPi + Deamido-NAD | cytosol | 2.7.7.18 | MAHDIM_06300 | -
deamido-NAD+:ammonia ligase (AMP-forming) | ATP + NH3 + Deamido-NAD => PPi + 2 H+ + NAD + AMP | cytosol | 6.3.1.5 | MAHDIM_06320 | -

Subsystem: NAD de novo biosynthesis III